AGORA2 Acinetobacter haemolyticus TG21157: Glycerophospholipid metabolism (part 2 of 2)
Organism: Acinetobacter haemolyticus TG21157
192 reactions and 68 genes.

103. isotetradecanoyl-CDPdiacylglycerol-serine O-phosphatidyltransferase, EC 2.7.8.8
   CDP-1,2-diisotetradecanoylglycerol (12-methyl-tridecanoyl, iso-C14) + L-serine → CMP + proton + Phosphatidylserine (12-methyl-tridecanoyl, iso-C14)  (cytosol)
   Genes: B795_RS0103175 or pssA [WP_004637848.1]

104. isotetradecanoyl-phosphatidylserine decarboxylase, EC 4.1.1.65
   proton + Phosphatidylserine (12-methyl-tridecanoyl, iso-C14) → Carbon dioxide + Phosphatidylethanolamine (12-methyl-tridecanoyl, iso-C14)  (cytosol)
   Genes: WP_008942109.1 or B795_RS0100215

105. isopentadecanoyl-glycerol-3-phosphate O-acyltransferase, EC 2.3.1.15
   Glycerol 3-phosphate + proton + fa3coa,Iso-C15:0 CoA Isopentadecanoyl-CoA → 1-isopentadecanoyl-sn-glycerol 3-phosphate (13-methyl-tetradecanoyl, iso-C15) + Coenzyme A  (cytosol)
   Genes: B795_RS0115640

106. isopentadecanoyl-1-acylglycerol-3-phosphate O-acyltransferase, EC 2.3.1.51
   1-isopentadecanoyl-sn-glycerol 3-phosphate (13-methyl-tetradecanoyl, iso-C15) + fa3coa,Iso-C15:0 CoA Isopentadecanoyl-CoA → Coenzyme A + proton + 1,2-diisopentadecanoyl-sn-glycerol 3-phosphate (13-methyl-tetradecanoyl, iso-C15)  (cytosol)
   Genes: B795_RS0106915 or B795_RS0103425

107. isopentadecanoyl-phosphatidate cytidylyltransferase, EC 2.7.7.41
   CTP + proton + 1,2-diisopentadecanoyl-sn-glycerol 3-phosphate (13-methyl-tetradecanoyl, iso-C15) → CDP-1,2-diisopentadecanoylglycerol (13-methyl-tetradecanoyl, iso-C15) + Diphosphate  (cytosol)
   Genes: B795_RS0113735 or DS737_RS08785 [WP_004638994.1]

108. isopentadecanoyl-CDPdiacylglycerolsn-glycerol-3-phosphate 3-phosphatidyltransferase, EC 2.7.8.5
   CDP-1,2-diisopentadecanoylglycerol (13-methyl-tetradecanoyl, iso-C15) + Glycerol 3-phosphate → CMP + proton + Phosphatidylglycerophosphate (13-methyltetradecanoyl, iso-C15)  (cytosol)
   Genes: WP_017396563.1 or B795_RS0105415

109. isopentadecanoyl-Phosphatidylglycerophosphate phosphohydrolase, EC 3.1.3.27
   Water + Phosphatidylglycerophosphate (13-methyltetradecanoyl, iso-C15) → Phosphatidylglycerol (13-methyltetradecanoyl, iso-C15) + hydrogenphosphate  (cytosol)
   Genes: WP_008942102.1 or B795_RS0100275

110. isopentadecanoyl-CDPdiacylglycerol-serine O-phosphatidyltransferase, EC 2.7.8.8
   CDP-1,2-diisopentadecanoylglycerol (13-methyl-tetradecanoyl, iso-C15) + L-serine → CMP + proton + Phosphatidylserine (13-methyl-tetradecanoyl, iso-C15)  (cytosol)
   Genes: B795_RS0103175 or pssA [WP_004637848.1]

111. isopentadecanoyl-phosphatidylserine decarboxylase, EC 4.1.1.65
   proton + Phosphatidylserine (13-methyl-tetradecanoyl, iso-C15) → Carbon dioxide + Phosphatidylethanolamine (13-methyl-tetradecanoyl, iso-C15)  (cytosol)
   Genes: WP_008942109.1 or B795_RS0100215

112. isohexadecanoyl-glycerol-3-phosphate O-acyltransferase, EC 2.3.1.15
   Glycerol 3-phosphate + proton + fa6coa,Iso-C16:0 CoA Isohexadecanoyl-CoA → 1-isohexadecanoyl-sn-glycerol 3-phosphate (14-methyl-pentadecanoyl, iso-C16) + Coenzyme A  (cytosol)
   Genes: B795_RS0115640

113. isohexadecanoyl-1-acylglycerol-3-phosphate O-acyltransferase, EC 2.3.1.51
   1-isohexadecanoyl-sn-glycerol 3-phosphate (14-methyl-pentadecanoyl, iso-C16) + fa6coa,Iso-C16:0 CoA Isohexadecanoyl-CoA → Coenzyme A + proton + 1,2-diisohexadecanoyl-sn-glycerol 3-phosphate (14-methyl-pentadecanoyl, iso-C16)  (cytosol)
   Genes: B795_RS0103425 or B795_RS0106915

114. isohexadecanoyl-phosphatidate cytidylyltransferase, EC 2.7.7.41
   CTP + proton + 1,2-diisohexadecanoyl-sn-glycerol 3-phosphate (14-methyl-pentadecanoyl, iso-C16) → CDP-1,2-diisohexadecanoylglycerol (14-methyl-pentadecanoyl, iso-C16) + Diphosphate  (cytosol)
   Genes: DS737_RS08785 [WP_004638994.1] or B795_RS0113735

115. isohexadecanoyl-CDPdiacylglycerolsn-glycerol-3-phosphate 3-phosphatidyltransferase, EC 2.7.8.5
   CDP-1,2-diisohexadecanoylglycerol (14-methyl-pentadecanoyl, iso-C16) + Glycerol 3-phosphate → CMP + proton + Phosphatidylglycerophosphate (14-methylpentadecanoyl, iso-C16)  (cytosol)
   Genes: B795_RS0105415 or WP_017396563.1

116. isohexadecanoyl-Phosphatidylglycerophosphate phosphohydrolase, EC 3.1.3.27
   Water + Phosphatidylglycerophosphate (14-methylpentadecanoyl, iso-C16) → Phosphatidylglycerol (14-methylpentadecanoyl, iso-C16) + hydrogenphosphate  (cytosol)
   Genes: B795_RS0100275 or WP_008942102.1

117. isohexadecanoyl-CDPdiacylglycerol-serine O-phosphatidyltransferase, EC 2.7.8.8
   CDP-1,2-diisohexadecanoylglycerol (14-methyl-pentadecanoyl, iso-C16) + L-serine → CMP + proton + Phosphatidylserine (14-methyl-pentadecanoyl, iso-C16)  (cytosol)
   Genes: pssA [WP_004637848.1] or B795_RS0103175

118. isohexadecanoyl-phosphatidylserine decarboxylase, EC 4.1.1.65
   proton + Phosphatidylserine (14-methyl-pentadecanoyl, iso-C16) → Carbon dioxide + Phosphatidylethanolamine (14-methyl-pentadecanoyl, iso-C16)  (cytosol)
   Genes: WP_008942109.1 or B795_RS0100215

119. isoheptadecanoyl-glycerol-3-phosphate O-acyltransferase, EC 2.3.1.15
   Glycerol 3-phosphate + fa11coa, Iso-C17:0 CoA Isoheptadecanoyl-CoA → 1-isoheptadecanoyl-sn-glycerol 3-phosphate (15-methyl-hexadecanoyl, iso-C17) + Coenzyme A  (cytosol)
   Genes: B795_RS0115640

120. isoheptadecanoyl-1-acylglycerol-3-phosphate O-acyltransferase, EC 2.3.1.51
   1-isoheptadecanoyl-sn-glycerol 3-phosphate (15-methyl-hexadecanoyl, iso-C17) + fa11coa, Iso-C17:0 CoA Isoheptadecanoyl-CoA → Coenzyme A + 1,2-diisoheptadecanoyl-sn-glycerol 3-phosphate (15-methyl-hexadecanoyl, iso-C17)  (cytosol)
   Genes: B795_RS0106915 or B795_RS0103425

121. isoheptadecanoyl-phosphatidate cytidylyltransferase, EC 2.7.7.41
   CTP + proton + 1,2-diisoheptadecanoyl-sn-glycerol 3-phosphate (15-methyl-hexadecanoyl, iso-C17) → CDP-1,2-diisoheptadecanoylglycerol (15-methyl-hexadecanoyl, iso-C17) + Diphosphate  (cytosol)
   Genes: B795_RS0113735 or DS737_RS08785 [WP_004638994.1]

122. isoheptadecanoyl-CDPdiacylglycerolsn-glycerol-3-phosphate 3-phosphatidyltransferase, EC 2.7.8.5
   CDP-1,2-diisoheptadecanoylglycerol (15-methyl-hexadecanoyl, iso-C17) + Glycerol 3-phosphate → CMP + proton + Phosphatidylglycerophosphate (15-methyl-hexadecanoyl, iso-C17)  (cytosol)
   Genes: B795_RS0105415 or WP_017396563.1

123. isoheptadecanoyl-Phosphatidylglycerophosphate phosphohydrolase, EC 3.1.3.27
   Water + Phosphatidylglycerophosphate (15-methyl-hexadecanoyl, iso-C17) → Phosphatidylglycerol (15-methyl-hexadecanoyl, iso-C17) + hydrogenphosphate  (cytosol)
   Genes: WP_008942102.1 or B795_RS0100275

124. isoheptadecanoyl-CDPdiacylglycerol-serine O-phosphatidyltransferase, EC 2.7.8.8
   CDP-1,2-diisoheptadecanoylglycerol (15-methyl-hexadecanoyl, iso-C17) + L-serine → CMP + proton + Phosphatidylserine (15-methyl-hexadecanoyl, iso-C17)  (cytosol)
   Genes: pssA [WP_004637848.1] or B795_RS0103175

125. isoheptadecanoyl-phosphatidylserine decarboxylase, EC 4.1.1.65
   proton + Phosphatidylserine (15-methyl-hexadecanoyl, iso-C17) → Carbon dioxide + Phosphatidylethanolamine (15-methyl-hexadecanoyl, iso-C17)  (cytosol)
   Genes: B795_RS0100215 or WP_008942109.1

126. Glycerol-3-Phosphate Dehydrogenase (NAD), EC 1.1.1.94
   Glycerol 3-phosphate + Nicotinamide adenine dinucleotide ⇌ Dihydroxyacetone phosphate + proton + Nicotinamide adenine dinucleotide - reduced  (cytosol)
   Genes: B795_RS0109140 or B795_RS0109140

127. Alkaline Phosphatase, EC 3.1.3.1
   Dihydroxyacetone phosphate + Water → glycerone + hydrogenphosphate  (cytosol)
   Genes: B795_RS0113080 or WP_008941585.1 or WP_008942525.1 or B795_RS0100565 or B795_RS0100560 or WP_008940892.1 or B795_RS0107440 or WP_008941958.1 or WP_017396440.1

128. glycerol-3-phosphate dehydrogenase (NADP), EC 1.1.1.94
   Glycerol 3-phosphate + Nicotinamide adenine dinucleotide phosphate → Dihydroxyacetone phosphate + proton + Nicotinamide adenine dinucleotide phosphate - reduced  (cytosol)
   Genes: B795_RS0109140 or B795_RS0109140

129. glycerol-3-phosphate dehydrogenase (ubiquinone-8), EC 1.1.99.5
   Glycerol 3-phosphate + Ubiquinone-8 → Dihydroxyacetone phosphate + Ubiquinol-8  (cytosol)
   Genes: DS737_RS07250 [WP_004639390.1] or WP_004638303.1

130. glycerol-3-phosphate dehydrogenase (menaquinone-8), EC 1.1.99.5
   Glycerol 3-phosphate + Menaquinone 8 → Dihydroxyacetone phosphate + Menaquinol 8  (cytosol)
   Genes: B795_RS0100765

131. glycerol-3-phosphate dehydrogenase (demethylmenaquinone-8), EC 1.1.99.5
   2-Demethylmenaquinone 8 + Glycerol 3-phosphate → 2-Demethylmenaquinol 8 + Dihydroxyacetone phosphate  (cytosol)
   Genes: B795_RS0100765

132. glycerol 3 phosphate dehydrogenase FAD irreversible
   Flavin adenine dinucleotide oxidized + Glycerol 3-phosphate → Dihydroxyacetone phosphate + Flavin adenine dinucleotide reduced  (cytosol)
   Genes: B795_RS0100765 or (WP_004638303.1 or DS737_RS07250 [WP_004639390.1])

133. Phosphatidylserine syntase (n-C14:0), EC 2.7.8.8
   CDP-1,2-ditetradecanoylglycerol + L-serine → CMP + proton + phosphatidylserine (ditetradecanoyl, n-C14:0)  (cytosol)
   Genes: pssA [WP_004637848.1] or B795_RS0103175

134. Phosphatidylserine decarboxylase (n-C14:0), EC 4.1.1.65
   proton + phosphatidylserine (ditetradecanoyl, n-C14:0) → Carbon dioxide + phosphatidylethanolamine (ditetradecanoyl, n-C14:0)  (cytosol)
   Genes: B795_RS0100215 or WP_008942109.1

135. N-Acyl-L-amino-acid amidohydrolase
   N-Acyl-L-amino acid + Water ⇌ R total + proton + L-2-Amino acid  (cytosol)
   Genes: WP_008941666.1

136. 6-carboxyhexanoate-CoA ligase, EC 6.2.1.14
   ATP + Coenzyme A + Pimelate → AMP + Pimeloyl-CoA + Diphosphate  (cytosol)

137. diacylglycerol kinase (n-C12:0), EC 2.7.1.107
   1,2-Diacyl-sn-glycerol (didodecanoyl, n-C12:0) + ATP → ADP + proton + 1,2-didodecanoyl-sn-glycerol 3-phosphate  (cytosol)
   Genes: DS737_RS13695 [WP_004637828.1] or WP_005081744.1 or B795_RS0106245 or WP_004638308.1

138. diacylglycerol kinase (n-C14:0), EC 2.7.1.107
   1,2-Diacyl-sn-glycerol (ditetradecanoyl, n-C14:0) + ATP → ADP + proton + 1,2-ditetradecanoyl-sn-glycerol 3-phosphate  (cytosol)
   Genes: DS737_RS13695 [WP_004637828.1] or WP_004638308.1 or B795_RS0106245 or WP_005081744.1

139. diacylglycerol kinase (n-C14:1), EC 2.7.1.107
   1,2-Diacyl-sn-glycerol (ditetradec-7-enoyl, n-C14:1) + ATP → ADP + proton + 1,2-ditetradec-7-enoyl-sn-glycerol 3-phosphate  (cytosol)
   Genes: B795_RS0106245 or WP_005081744.1 or WP_004638308.1 or DS737_RS13695 [WP_004637828.1]

140. diacylglycerol kinase (n-C16:0), EC 2.7.1.107
   1,2-Diacyl-sn-glycerol (dihexadecanoyl, n-C16:0) + ATP → ADP + proton + 1,2-dihexadecanoyl-sn-glycerol 3-phosphate  (cytosol)
   Genes: WP_005081744.1 or B795_RS0106245 or WP_004638308.1 or DS737_RS13695 [WP_004637828.1]

141. diacylglycerol kinase (n-C16:1), EC 2.7.1.107
   1,2-Diacyl-sn-glycerol (dihexadec-9-enoyl, n-C16:1) + ATP → ADP + proton + 1,2-dihexadec-9-enoyl-sn-glycerol 3-phosphate  (cytosol)
   Genes: WP_005081744.1 or B795_RS0106245 or WP_004638308.1 or DS737_RS13695 [WP_004637828.1]

142. diacylglycerol kinase (n-C18:0), EC 2.7.1.107
   1,2-Diacyl-sn-glycerol (dioctadecanoyl, n-C18:0) + ATP → ADP + proton + 1,2-dioctadecanoyl-sn-glycerol 3-phosphate  (cytosol)
   Genes: WP_004638308.1 or WP_005081744.1 or B795_RS0106245 or DS737_RS13695 [WP_004637828.1]

143. diacylglycerol kinase (n-C18:1), EC 2.7.1.107
   1,2-Diacyl-sn-glycerol (dioctadec-11-enoyl, n-C18:1) + ATP → ADP + proton + 1,2-dioctadec-11-enoyl-sn-glycerol 3-phosphate  (cytosol)
   Genes: DS737_RS13695 [WP_004637828.1] or WP_004638308.1 or B795_RS0106245 or WP_005081744.1

144. Glycerophosphodiester Phosphodiesterase (Glycerophosphocholine), EC 3.1.4.2, 3.1.4.46
   sn-Glycero-3-phosphocholine + Water → Choline + Glycerol 3-phosphate + proton  (cytosol)
   Genes: B795_RS0110985 or WP_005089465.1 or WP_008942352.1 or B795_RS0112320

145. Choline dehydrogenase (NADP)
   Choline + Nicotinamide adenine dinucleotide phosphate ⇌ betaine aldehyde + proton + Nicotinamide adenine dinucleotide phosphate - reduced  (cytosol)
   Genes: B795_RS0112055 or WP_008941498.1 or WP_008941590.1 or B795_RS0100380 or WP_008942086.1 or B795_RS0113485

146. Phosphatidylcholine:Sterol O-Acyltransferase, EC 2.3.1.43
   cholesterol + Phosphatidylcholine → lysophosphatidylcholine + cholesterol ester  (cytosol)
   Genes: WP_017396567.1 or B795_RS0105675

147. Lysolecithin 2,3-acylmutase
   2-Acyl-Sn-Glycero-3-Phosphocholine ⇌ lysophosphatidylcholine  (cytosol)
   Genes: WP_004641530.1 or B795_RS0107545 or B795_RS0108570

148. anteisoheptadecanoyl-Diacylglycerol kinase, EC 2.7.1.107
   1,2-Dianteisoheptadecanoyl-sn-glycerol + ATP → ADP + proton + 1,2-dianteisoheptadecanoyl-sn-glycerol 3-phosphate (14-methyl-hexadecanoyl, anteiso-C17)  (cytosol)
   Genes: B795_RS0106245 or WP_005081744.1 or WP_004638308.1 or DS737_RS13695 [WP_004637828.1]

149. anteisopentadecanoyl-Diacylglycerol kinase, EC 2.7.1.107
   1,2-Dianteisopentadecanoyl-sn-glycerol + ATP → ADP + proton + 1,2-dianteisopentadecanoyl-sn-glycerol 3-phosphate (12-methyl-tetradecanoyl, anteiso-C15)  (cytosol)
   Genes: WP_004638308.1 or B795_RS0106245 or WP_005081744.1 or DS737_RS13695 [WP_004637828.1]

150. isoheptadecanoyl-Diacylglycerol kinase, EC 2.7.1.107
   1,2-Diisoheptadecanoyl-sn-glycerol + ATP → ADP + proton + 1,2-diisoheptadecanoyl-sn-glycerol 3-phosphate (15-methyl-hexadecanoyl, iso-C17)  (cytosol)
   Genes: WP_004638308.1 or WP_005081744.1 or B795_RS0106245 or DS737_RS13695 [WP_004637828.1]

151. isohexadecanoyl-Diacylglycerol kinase, EC 2.7.1.107
   1,2-Diisohexadecanoyl-sn-glycerol + ATP → ADP + proton + 1,2-diisohexadecanoyl-sn-glycerol 3-phosphate (14-methyl-pentadecanoyl, iso-C16)  (cytosol)
   Genes: DS737_RS13695 [WP_004637828.1] or B795_RS0106245 or WP_005081744.1 or WP_004638308.1

152. isopentadecanoyl-Diacylglycerol kinase, EC 2.7.1.107
   1,2-Diisopentadecanoyl-sn-glycerol + ATP → ADP + proton + 1,2-diisopentadecanoyl-sn-glycerol 3-phosphate (13-methyl-tetradecanoyl, iso-C15)  (cytosol)
   Genes: DS737_RS13695 [WP_004637828.1] or WP_004638308.1 or WP_005081744.1 or B795_RS0106245

153. isotetradecanoyl-Diacylglycerol kinase, EC 2.7.1.107
   1,2-Diisotetradecanoyl-sn-glycerol + ATP → ADP + proton + 1,2-diisotetradecanoyl-sn-glycerol 3-phosphate (12-methyl-tridecanoyl, iso-C14)  (cytosol)
   Genes: DS737_RS13695 [WP_004637828.1] or WP_005081744.1 or B795_RS0106245 or WP_004638308.1

154. Lysophospholipase L1 (2-acylglycerophosphoethanolamine, n-C12:0), EC 3.1.1.5
   1-Acyl-sn-glycero-3-phosphoethanolamine (n-C12:0) + Water → laurate + sn-Glycero-3-phosphoethanolamine + proton  (cytosol)
   Genes: B795_RS0113510 or B795_RS0104760 or WP_005092188.1 or B795_RS0111175 or WP_005090707.1 or B795_RS0104555

155. Glycerophosphodiester phosphodiesterase (Glycerophosphoethanolamine), EC 3.1.4.46
   sn-Glycero-3-phosphoethanolamine + Water → Ethanolamine + Glycerol 3-phosphate + proton  (cytosol)
   Genes: B795_RS0112320 or WP_008942352.1 or WP_005089465.1 or B795_RS0110985

156. Lysophospholipase L1 (2-acylglycerophosphoethanolamine, n-C14:0), EC 3.1.1.5
   1-Acyl-sn-glycero-3-phosphoethanolamine (n-C14:0) + Water → sn-Glycero-3-phosphoethanolamine + proton + tetradecanoate (n-C14:0)  (cytosol)
   Genes: B795_RS0104760 or B795_RS0113510 or WP_005092188.1 or B795_RS0111175 or WP_005090707.1 or B795_RS0104555

157. Lysophospholipase L1 (2-acylglycerophosphoethanolamine, n-C14:1), EC 3.1.1.5
   1-Acyl-sn-glycero-3-phosphoethanolamine (n-C14:1) + Water → sn-Glycero-3-phosphoethanolamine + proton + tetradecenoate (n-C14:1)  (cytosol)
   Genes: WP_005092188.1 or B795_RS0111175 or B795_RS0113510 or B795_RS0104760 or B795_RS0104555 or WP_005090707.1

158. Lysophospholipase L1 (2-acylglycerophosphoethanolamine, n-C16:0), EC 3.1.1.5
   1-Acyl-sn-glycero-3-phosphoethanolamine (n-C16:0) + Water → sn-Glycero-3-phosphoethanolamine + proton + Hexadecanoate (n-C16:0)  (cytosol)
   Genes: WP_005090707.1 or B795_RS0104555 or B795_RS0113510 or B795_RS0104760 or WP_005092188.1 or B795_RS0111175

159. Lysophospholipase L1 (2-acylglycerophosphoethanolamine, n-C16:1), EC 3.1.1.5
   1-Acyl-sn-glycero-3-phosphoethanolamine (n-C16:1) + Water → sn-Glycero-3-phosphoethanolamine + proton + Hexadecenoate (n-C16:1)  (cytosol)
   Genes: B795_RS0104555 or WP_005090707.1 or WP_005092188.1 or B795_RS0111175 or B795_RS0104760 or B795_RS0113510

160. Lysophospholipase L1 (2-acylglycerophosphoethanolamine, n-C18:0), EC 3.1.1.5
   1-Acyl-sn-glycero-3-phosphoethanolamine (n-C18:0) + Water → sn-Glycero-3-phosphoethanolamine + proton + octadecanoate (n-C18:0)  (cytosol)
   Genes: B795_RS0111175 or WP_005092188.1 or B795_RS0113510 or B795_RS0104760 or B795_RS0104555 or WP_005090707.1

161. Lysophospholipase L1 (2-acylglycerophosphoethanolamine, n-C18:1), EC 3.1.1.5
   1-Acyl-sn-glycero-3-phosphoethanolamine (n-C18:1) + Water → sn-Glycero-3-phosphoethanolamine + proton + octadecenoate (n-C18:1)  (cytosol)
   Genes: B795_RS0104555 or WP_005090707.1 or B795_RS0111175 or WP_005092188.1 or B795_RS0104760 or B795_RS0113510

162. Lysophospholipase L1 (2-acylglycerophosphoglycerol, n-C12:0), EC 3.1.1.5
   1-Acyl-sn-glycero-3-phosphoglycerol (n-C12:0) + Water → laurate + Glycerophosphoglycerol + proton  (cytosol)
   Genes: B795_RS0104760 or B795_RS0113510 or B795_RS0111175 or WP_005092188.1 or WP_005090707.1 or B795_RS0104555

163. Glycerophosphodiester phosphodiesterase (Glycerophosphoglycerol), EC 3.1.4.46
   Glycerophosphoglycerol + Water → Glycerol 3-phosphate + Glycerol + proton  (cytosol)
   Genes: B795_RS0110985 or WP_005089465.1 or B795_RS0112320 or WP_008942352.1

164. Lysophospholipase L1 (2-acylglycerophosphoglycerol, n-C14:0), EC 3.1.1.5
   1-Acyl-sn-glycero-3-phosphoglycerol (n-C14:0) + Water → Glycerophosphoglycerol + proton + tetradecanoate (n-C14:0)  (cytosol)
   Genes: WP_005090707.1 or B795_RS0104555 or B795_RS0113510 or B795_RS0104760 or B795_RS0111175 or WP_005092188.1

165. Lysophospholipase L1 (2-acylglycerophosphoglycerol, n-C14:1), EC 3.1.1.5
   1-Acyl-sn-glycero-3-phosphoglycerol (n-C14:1) + Water → Glycerophosphoglycerol + proton + tetradecenoate (n-C14:1)  (cytosol)
   Genes: B795_RS0104555 or WP_005090707.1 or B795_RS0111175 or WP_005092188.1 or B795_RS0104760 or B795_RS0113510

166. Lysophospholipase L1 (2-acylglycerophosphoglycerol, n-C16:0), EC 3.1.1.5
   1-Acyl-sn-glycero-3-phosphoglycerol (n-C16:0) + Water → Glycerophosphoglycerol + proton + Hexadecanoate (n-C16:0)  (cytosol)
   Genes: B795_RS0104555 or WP_005090707.1 or B795_RS0111175 or WP_005092188.1 or B795_RS0104760 or B795_RS0113510

167. Lysophospholipase L1 (2-acylglycerophosphoglycerol, n-C16:1), EC 3.1.1.5
   1-Acyl-sn-glycero-3-phosphoglycerol (n-C16:1) + Water → Glycerophosphoglycerol + proton + Hexadecenoate (n-C16:1)  (cytosol)
   Genes: B795_RS0104760 or B795_RS0113510 or B795_RS0111175 or WP_005092188.1 or WP_005090707.1 or B795_RS0104555

168. Lysophospholipase L1 (2-acylglycerophosphoglycerol, n-C18:0), EC 3.1.1.5
   1-Acyl-sn-glycero-3-phosphoglycerol (n-C18:0) + Water → Glycerophosphoglycerol + proton + octadecanoate (n-C18:0)  (cytosol)
   Genes: B795_RS0113510 or B795_RS0104760 or WP_005092188.1 or B795_RS0111175 or WP_005090707.1 or B795_RS0104555

169. Lysophospholipase L1 (2-acylglycerophosphoglycerol, n-C18:1), EC 3.1.1.5
   1-Acyl-sn-glycero-3-phosphoglycerol (n-C18:1) + Water → Glycerophosphoglycerol + proton + octadecenoate (n-C18:1)  (cytosol)
   Genes: WP_005090707.1 or B795_RS0104555 or B795_RS0113510 or B795_RS0104760 or B795_RS0111175 or WP_005092188.1

170. Lysophospholipase L2 (2-acylglycerophosphotidate, n-C12:0), EC 3.1.1.5
   2-dodecanoyl-sn-glycerol 3-phosphate + Water → laurate + Glycerol 3-phosphate + 2 proton  (cytosol)
   Genes: B795_RS0113510 or B795_RS0104760 or WP_005092188.1 or B795_RS0111175 or WP_005090707.1 or B795_RS0104555

171. Lysophospholipase L2 (2-acylglycerophosphotidate, n-C14:0), EC 3.1.1.5
   2-tetradecanoyl-sn-glycerol 3-phosphate + Water → Glycerol 3-phosphate + 2 proton + tetradecanoate (n-C14:0)  (cytosol)
   Genes: WP_005092188.1 or B795_RS0111175 or B795_RS0113510 or B795_RS0104760 or B795_RS0104555 or WP_005090707.1

172. Lysophospholipase L2 (2-acylglycerophosphotidate, n-C14:1), EC 3.1.1.5
   2-tetradec-7-enoyl-sn-glycerol 3-phosphate + Water → Glycerol 3-phosphate + 2 proton + tetradecenoate (n-C14:1)  (cytosol)
   Genes: B795_RS0104555 or WP_005090707.1 or B795_RS0111175 or WP_005092188.1 or B795_RS0104760 or B795_RS0113510

173. Lysophospholipase L2 (2-acylglycerophosphotidate, n-C16:0), EC 3.1.1.5
   2-hexadecanoyl-sn-glycerol 3-phosphate + Water → Glycerol 3-phosphate + 2 proton + Hexadecanoate (n-C16:0)  (cytosol)
   Genes: B795_RS0104555 or WP_005090707.1 or B795_RS0111175 or WP_005092188.1 or B795_RS0104760 or B795_RS0113510

174. Lysophospholipase L2 (2-acylglycerophosphotidate, n-C16:1), EC 3.1.1.5
   2-hexadec-9-enoyl-sn-glycerol 3-phosphate + Water → Glycerol 3-phosphate + 2 proton + Hexadecenoate (n-C16:1)  (cytosol)
   Genes: WP_005092188.1 or B795_RS0111175 or B795_RS0113510 or B795_RS0104760 or B795_RS0104555 or WP_005090707.1

175. Lysophospholipase L2 (2-acylglycerophosphotidate, n-C18:0), EC 3.1.1.5
   2-octadecanoyl-sn-glycerol 3-phosphate + Water → Glycerol 3-phosphate + 2 proton + octadecanoate (n-C18:0)  (cytosol)
   Genes: B795_RS0113510 or B795_RS0104760 or WP_005092188.1 or B795_RS0111175 or WP_005090707.1 or B795_RS0104555

176. Lysophospholipase L2 (2-acylglycerophosphotidate, n-C18:1), EC 3.1.1.5
   2-octadec-11-enoyl-sn-glycerol 3-phosphate + Water → Glycerol 3-phosphate + 2 proton + octadecenoate (n-C18:1)  (cytosol)
   Genes: B795_RS0104555 or WP_005090707.1 or B795_RS0111175 or WP_005092188.1 or B795_RS0104760 or B795_RS0113510

177. Lysophospholipase L2 (2-acylglycerophosphoethanolamine, n-C12:0), EC 3.1.1.5
   2-Acyl-sn-glycero-3-phosphoethanolamine (n-C12:0) + Water → laurate + sn-Glycero-3-phosphoethanolamine + proton  (cytosol)
   Genes: B795_RS0111175 or WP_005092188.1 or B795_RS0113510 or B795_RS0104760 or B795_RS0104555 or WP_005090707.1

178. Lysophospholipase L2 (2-acylglycerophosphoethanolamine, n-C14:0), EC 3.1.1.5
   2-Acyl-sn-glycero-3-phosphoethanolamine (n-C14:0) + Water → sn-Glycero-3-phosphoethanolamine + proton + tetradecanoate (n-C14:0)  (cytosol)
   Genes: B795_RS0113510 or B795_RS0104760 or B795_RS0111175 or WP_005092188.1 or WP_005090707.1 or B795_RS0104555

179. Lysophospholipase L2 (2-acylglycerophosphoethanolamine, n-C14:1), EC 3.1.1.5
   2-Acyl-sn-glycero-3-phosphoethanolamine (n-C14:1) + Water → sn-Glycero-3-phosphoethanolamine + proton + tetradecenoate (n-C14:1)  (cytosol)
   Genes: B795_RS0104760 or B795_RS0113510 or B795_RS0111175 or WP_005092188.1 or WP_005090707.1 or B795_RS0104555

180. Lysophospholipase L2 (2-acylglycerophosphoethanolamine, n-C16:0), EC 3.1.1.5
   2-Acyl-sn-glycero-3-phosphoethanolamine (n-C16:0) + Water → sn-Glycero-3-phosphoethanolamine + proton + Hexadecanoate (n-C16:0)  (cytosol)
   Genes: WP_005092188.1 or B795_RS0111175 or B795_RS0113510 or B795_RS0104760 or B795_RS0104555 or WP_005090707.1

181. Lysophospholipase L2 (2-acylglycerophosphoethanolamine, n-C16:1), EC 3.1.1.5
   2-Acyl-sn-glycero-3-phosphoethanolamine (n-C16:1) + Water → sn-Glycero-3-phosphoethanolamine + proton + Hexadecenoate (n-C16:1)  (cytosol)
   Genes: B795_RS0104760 or B795_RS0113510 or B795_RS0111175 or WP_005092188.1 or WP_005090707.1 or B795_RS0104555

182. Lysophospholipase L2 (2-acylglycerophosphoethanolamine, n-C18:0), EC 3.1.1.5
   2-Acyl-sn-glycero-3-phosphoethanolamine (n-C18:0) + Water → sn-Glycero-3-phosphoethanolamine + proton + octadecanoate (n-C18:0)  (cytosol)
   Genes: B795_RS0104555 or WP_005090707.1 or B795_RS0111175 or WP_005092188.1 or B795_RS0104760 or B795_RS0113510

183. Lysophospholipase L2 (2-acylglycerophosphoethanolamine, n-C18:1), EC 3.1.1.5
   2-Acyl-sn-glycero-3-phosphoethanolamine (n-C18:1) + Water → sn-Glycero-3-phosphoethanolamine + proton + octadecenoate (n-C18:1)  (cytosol)
   Genes: WP_005090707.1 or B795_RS0104555 or B795_RS0104760 or B795_RS0113510 or B795_RS0111175 or WP_005092188.1

184. Lysophospholipase L2 (2-acylglycerophosphoglycerol, n-C12:0), EC 3.1.1.5
   2-Acyl-sn-glycero-3-phosphoglycerol (n-C12:0) + Water → laurate + Glycerophosphoglycerol + proton  (cytosol)
   Genes: B795_RS0104555 or WP_005090707.1 or WP_005092188.1 or B795_RS0111175 or B795_RS0104760 or B795_RS0113510

185. Lysophospholipase L2 (2-acylglycerophosphoglycerol, n-C14:0), EC 3.1.1.5
   2-Acyl-sn-glycero-3-phosphoglycerol (n-C14:0) + Water → Glycerophosphoglycerol + proton + tetradecanoate (n-C14:0)  (cytosol)
   Genes: WP_005090707.1 or B795_RS0104555 or B795_RS0113510 or B795_RS0104760 or WP_005092188.1 or B795_RS0111175

186. Lysophospholipase L2 (2-acylglycerophosphoglycerol, n-C14:1), EC 3.1.1.5
   2-Acyl-sn-glycero-3-phosphoglycerol (n-C14:1) + Water → Glycerophosphoglycerol + proton + tetradecenoate (n-C14:1)  (cytosol)
   Genes: B795_RS0104555 or WP_005090707.1 or B795_RS0111175 or WP_005092188.1 or B795_RS0113510 or B795_RS0104760

187. Lysophospholipase L2 (2-acylglycerophosphoglycerol, n-C16:0), EC 3.1.1.5
   2-Acyl-sn-glycero-3-phosphoglycerol (n-C16:0) + Water → Glycerophosphoglycerol + proton + Hexadecanoate (n-C16:0)  (cytosol)
   Genes: WP_005090707.1 or B795_RS0104555 or B795_RS0104760 or B795_RS0113510 or B795_RS0111175 or WP_005092188.1

188. Lysophospholipase L2 (2-acylglycerophosphoglycerol, n-C16:1), EC 3.1.1.5
   2-Acyl-sn-glycero-3-phosphoglycerol (n-C16:1) + Water → Glycerophosphoglycerol + proton + Hexadecenoate (n-C16:1)  (cytosol)
   Genes: WP_005090707.1 or B795_RS0104555 or B795_RS0113510 or B795_RS0104760 or B795_RS0111175 or WP_005092188.1

189. Lysophospholipase L2 (2-acylglycerophosphoglycerol, n-C18:0), EC 3.1.1.5
   2-Acyl-sn-glycero-3-phosphoglycerol (n-C18:0) + Water → Glycerophosphoglycerol + proton + octadecanoate (n-C18:0)  (cytosol)
   Genes: WP_005092188.1 or B795_RS0111175 or B795_RS0104760 or B795_RS0113510 or B795_RS0104555 or WP_005090707.1

190. Lysophospholipase L2 (2-acylglycerophosphoglycerol, n-C18:1), EC 3.1.1.5
   2-Acyl-sn-glycero-3-phosphoglycerol (n-C18:1) + Water → Glycerophosphoglycerol + proton + octadecenoate (n-C18:1)  (cytosol)
   Genes: B795_RS0104555 or WP_005090707.1 or WP_005092188.1 or B795_RS0111175 or B795_RS0113510 or B795_RS0104760

191. CTP:N-methylethanolamine-phosphate cytidylyltransferase
   N-methylethanolaminium phosphate(1-) + CTP + proton ⇌ CDP-N-methylethanolamine + Diphosphate  (cytosol)
   Genes: WP_004639222.1 or B795_RS0108895

192. Serine-phosphoethanolamine ethanolaminephosphohydrolase
   Water + Serine phosphoethanolamine ⇌ O-phosphonatoethanaminium(1-) + proton + L-serine  (cytosol)
   Genes: B795_RS0103185 or WP_004638309.1